One subsystem of AGORA2 Staphylococcus aureus M0676, a genome-scale metabolic model of Staphylococcus aureus M0676, version 2.01: 4 reactions and 3 genes.

reaction | equation | compartment | EC | gene rule | PMID
Aminobutyraldehyde Dehydrogenase | 4-Aminobutanal + H2O + NAD+ → 4-Aminobutanoate + 2 H+ + NADH | cytosol | 1.2.1.-, 1.2.1.19, 1.2.1.3 | U35_RS13320 or U35_RS14240 | -
4-Aminobutyraldehyde:nad[c]+ oxidoreductase | 4-Aminobutanal + H2O + NADP+ ⇌ 4-Aminobutanoate + 2 H+ + NADPH | cytosol | 1.2.1.3 | U35_RS13320 or U35_RS14240 | -
Aspartate 1-Decarboxylase | L-aspartate + H+ → beta-alanine + CO2 | cytosol | 4.1.1.11, 4.1.1.15 | 1158691.3.2484.peg | -
Beta-Aminopropion Aldehyde:NAD+ Oxidoreductase | beta-Aminopropion aldehyde + H2O + NAD+ → beta-alanine + 2 H+ + NADH | cytosol | - | U35_RS13320 or U35_RS14240 | -

Genes: U35_RS13320, U35_RS14240, 1158691.3.2484.peg

Subsystem: Beta-alanine metabolism